Exchange and demand reactions in Thioalkalivibrio versutus
Subsystem of KBase model GCF_001020955.1, a genome-scale metabolic model of Thioalkalivibrio versutus. It holds 66 reactions.

Boundary reactions, extracellular space, leaves the system: CO2; Gly-Gln; Deoxyuridine; Vitamin B12r; Gly-Tyr; Deoxycytidine; Gly-Phe; ala-L-asp-L; BET; Gly-Cys; Gly-Leu; ala-L-glu-L; Cytosine; Hg2+; gly-glu-L; Cytidine; Deoxyadenosine; met-L-ala-L; L-Lactate; XAN; gly-asn-L; ocdca; Ala-His; Adenosine; Deoxyinosine; Deoxyguanosine; Palmitate; Uridine; Gly-Met; Choline; Thymidine; Cys-Gly; ala-L-Thr-L; Ala-Gln; Cd2+; Cbl; L-alanylglycine; Inosine; Myristic acid; Ala-Leu; gly-pro-L; gly-asp-L; PPi; Vitamin B12; Pb; L-Proline.

Boundary reactions, extracellular space, both ways: Co2+; Zn2+; Mg; Cl-; Mn2+; fe3; D-Glucose; NH3; Na+; Phosphate; Ca2+; K+; O2; H+; H2O; Cu2+; Sulfate.

Boundary reactions, cytosol, leaves the system: glycogen(n-1); S-Adenosyl-4-methylthio-2-oxobutanoate; Biomass.